One subsystem of iCN718 strain model 470.2674, a genome-scale metabolic model of Acinetobacter baumannii strain 470.2674: 3 reactions.

1. L asparagine reversible transport via proton symport
   L-Asparagine [extracellular space] + H+ [extracellular space] → L-Asparagine [cytosol] + H+ [cytosol]

2. L-asparagine transport via ABC system
   L-Asparagine [extracellular space] + ATP C10H12N5O13P3 [cytosol] + H2O [cytosol] → ADP C10H12N5O10P2 [cytosol] + L-Asparagine [cytosol] + H+ [cytosol] + Phosphate [cytosol]

3. L-asparagine transport in via sodium symport
   L-Asparagine [extracellular space] + Sodium [extracellular space] → L-Asparagine [cytosol] + Sodium [cytosol]

Subsystem: ASN transport